AGORA2 Streptococcus pneumoniae GA44386: Pentose and glucuronate interconversions
Organism: Streptococcus pneumoniae GA44386
6 reactions and 4 genes.

- L-arabinitol + NADP+ ⇌ L-arabinose + H+ + NADPH in the cytosol. L-arabinitol:NADP oxidoreductase (EC 1.1.1.21), encoded by CN34_RS10445.
- L-arabinose ⇌ L-Ribulose in the cytosol. L-arabinose isomerase (EC 5.3.1.4), no gene assigned.
- 2-Dehydro-3-deoxy-D-gluconate + ATP → 2-Dehydro-3-deoxy-D-gluconate 6-phosphate + ADP + H+ in the cytosol. 2-dehydro-3-deoxygluconokinase (EC 2.7.1.178, 2.7.1.45), encoded by CN34_RS0102550.
- L-Ribulose 5-phosphate ⇌ L-Xylulose 5-phosphate in the cytosol. L-ribulose-5-phosphate 3-epimerase (EC 5.1.3.22, 5.-.-.-), encoded by 760824.3.1962_38.peg.
- L-Ribulose 5-phosphate ⇌ D-xylulose 5-phosphate(2-) in the cytosol. L-ribulose-phosphate 4-epimerase (EC 5.1.3.4), encoded by CN34_RS13285.
- aldehydo-D-xylose ⇌ D-xylulose in the cytosol. xylose isomerase (EC 5.3.1.5), no gene assigned.

Genes: CN34_RS10445, CN34_RS0102550, 760824.3.1962_38.peg, CN34_RS13285